Pathway: Lysine degradation - Leptolyngbya sp. 7M
KEGG pathway lept00310
Organism: Leptolyngbya sp. 7M (Prokaryotes > Bacteria > Cyanobacteriota > Leptolyngbya)
Genes are placed on KEGG's reference pathway by orthology. The organism may not use every step.
Only part of this genome's gene assignments is listed here.
Class: Metabolism > Amino acid metabolism

Reactions
- (S)-2-Hydroxyglutarate => 2-Oxoglutarate. (S)-2-Hydroxyglutarate + Quinone <=> 2-Oxoglutarate + Hydroquinone (R12217, EC 1.1.5.13). Catalysed by (S)-2-hydroxyglutarate dehydrogenase: lhgO (JVX88_09595).
- D-Lysine => Cadaverine. D-Lysine <=> Cadaverine + CO2 (R12305, EC 4.1.1.116). Catalysed by D-ornithine/D-lysine decarboxylase: lysA (JVX88_12865).
